. (ModelSEED/MicrobiomeNotebooks): Butanoate metabolism
Organism: Phocaeicola vulgatus ATCC 8482
4 reactions and 8 genes.
The model file names no subsystems; reactions are grouped by the subsystem or pathway that their identifiers have in BiGG, VMH, KEGG or MetaCyc, so a group may be only a fragment of its pathway.

- NADH + H+ + Butanal -> NAD + n-Butanol in the cytosol. rxn02527 (EC 1.1.1.-), encoded by FDDJJK_15550.
- ATP + CoA + Acetoacetate -> PPi + AMP + H+ + Acetoacetyl-CoA in the cytosol. Acetoacetate:CoA ligase (AMP-forming) (EC 6.2.1.16), encoded by FDDJJK_00045 or FDDJJK_07715 or FDDJJK_14015 or FDDJJK_15615 or FDDJJK_19940.
- Phosphate + Butyryl-CoA -> CoA + Butanoylphosphate in the cytosol. butanoyl-CoA:phosphate butanoyltransferase (EC 2.3.1.19), encoded by FDDJJK_06845.
- ADP + Butanoylphosphate -> ATP + Butyrate in the cytosol. ATP:butanoate 1-phosphotransferase (EC 2.7.2.7), encoded by FDDJJK_06850.